Lysine metabolism in Actinomyces meyeri DSM 20733
Subsystem of AGORA2 Actinomyces meyeri DSM 20733, a genome-scale metabolic model of Actinomyces meyeri DSM 20733, version 2.01. It holds 5 reactions and 4 genes.

reaction | equation | compartment | EC | gene rule | PMID
L-2-Amino-6-oxopimelate conversion to 2,3,4,5-Tetrahydrodipicolinate (spontaneous) | L-2-Amino-6-oxopimelate → Water + proton + 2,3,4,5-Tetrahydrodipicolinate | cytosol | - | - | -
tetrahydrodipicolinate succinylase | Water + Succinyl-CoA + 2,3,4,5-Tetrahydrodipicolinate → Coenzyme A + N-Succinyl-2-L-amino-6-oxoheptanedioate | cytosol | 2.3.1.117 | BLT68_RS07590 | -
succinyl-diaminopimelate desuccinylase | Water + N-Succinyl-LL-2,6-diaminoheptanedioate → LL-2,6-Diaminoheptanedioate + Succinate | cytosol | 3.5.1.18 | BLT68_RS03245 | -
diaminopimelate epimerase | LL-2,6-Diaminoheptanedioate ⇌ meso-2,6-Diaminoheptanedioate | cytosol | 5.1.1.7 | BLT68_RS00450 | -
diaminopimelate decarboxylase | meso-2,6-Diaminoheptanedioate + proton → Carbon dioxide + L-lysine | cytosol | 4.1.1.20 | BLT68_RS03800 | -

Genes: BLT68_RS03800, BLT68_RS00450, BLT68_RS03245, BLT68_RS07590